A KEGG organism pathway
Organism: Lagenorhynchus albirostris (white-beaked dolphin) (Eukaryotes > Animals > Mammals > Artiodactyla) (part 4 of 13)
The steps and any description are KEGG's general ones. This genome's genes are matched to them by orthology.

Reaction sequence 31:
Step 4: 2,5-Diamino-6-(5'-triphosphoryl-3',4'-trihydroxy-2'-oxopentyl)-amino-4-oxopyrimidine <=> 7,8-Dihydroneopterin 3'-triphosphate. 7,8-Dihydroneopterin 3'-triphosphate + H2O <=> 2,5-Diamino-6-(5'-triphosphoryl-3',4'-trihydroxy-2'-oxopentyl)-amino-4-oxopyrimidine (R04639, EC 3.5.4.16). Catalysed by GTP cyclohydrolase IA: GCH1.
Step 5: 7,8-Dihydroneopterin 3'-triphosphate <=> 6-Pyruvoyltetrahydropterin. 7,8-Dihydroneopterin 3'-triphosphate <=> 6-Pyruvoyltetrahydropterin + Triphosphate (R04286, EC 4.2.3.12). Catalysed by 6-pyruvoyltetrahydropterin/6-carboxytetrahydropterin synthase: PTS (132525395).
Step 6: 6-Pyruvoyltetrahydropterin <=> Tetrahydrobiopterin. Tetrahydrobiopterin + 2 NADP+ <=> 6-Pyruvoyltetrahydropterin + 2 NADPH + 2 H+ (R08208, EC 1.1.1.153). Catalysed by sepiapterin reductase: SPR (132531068).

Reaction sequence 32:
Step 1: UDP-N-acetyl-alpha-D-glucosamine <=> N-Acetyl-D-mannosamine. UDP-N-acetyl-alpha-D-glucosamine + H2O <=> N-Acetyl-D-mannosamine + UDP (R00414, EC 3.2.1.183). Catalysed by bifunctional UDP-N-acetylglucosamine 2-epimerase / N-acetylmannosamine kinase: GNE (132523521).
Step 2: N-Acetyl-D-mannosamine <=> N-Acetyl-D-mannosamine 6-phosphate. ATP + N-Acetyl-D-mannosamine <=> ADP + N-Acetyl-D-mannosamine 6-phosphate (R02705, EC 2.7.1.60). Catalysed by bifunctional UDP-N-acetylglucosamine 2-epimerase / N-acetylmannosamine kinase: GNE.
Step 3: N-Acetyl-D-mannosamine 6-phosphate <=> N-Acetylneuraminate 9-phosphate. N-Acetylneuraminate 9-phosphate + Orthophosphate <=> N-Acetyl-D-mannosamine 6-phosphate + Phosphoenolpyruvate + H2O (R04435, EC 2.5.1.56, 2.5.1.57). Catalysed by sialic acid synthase: NANS (132523500).
Step 4: N-Acetylneuraminate 9-phosphate <=> N-Acetylneuraminate. N-Acetylneuraminate 9-phosphate + H2O <=> N-Acetylneuraminate + Orthophosphate (R01805, EC 3.1.3.29). Catalysed by N-acylneuraminate-9-phosphatase: NANP (132504765).
Step 5: N-Acetylneuraminate <=> CMP-N-acetylneuraminate. CTP + N-Acetylneuraminate <=> Diphosphate + CMP-N-acetylneuraminate (R01117, EC 2.7.7.43). Catalysed by N-acylneuraminate/3-deoxy-D-glycero-D-galacto-nononate cytidylyltransferase: CMAS (132529779).
Step 6: CMP-N-acetylneuraminate <=> CMP-N-glycoloylneuraminate. CMP-N-acetylneuraminate + 2 Ferrocytochrome b5 + Oxygen + 2 H+ <=> CMP-N-glycoloylneuraminate + 2 Ferricytochrome b5 + H2O (R01115, EC 1.14.18.2). Catalysed by CMP-N-acetylneuraminate monooxygenase: 132527646.

Reaction sequence 33:
Step 1: Pregnenolone <=> 17alpha-Hydroxypregnenolone. Reaction R03783 (132507156), as in step 1 of reaction sequence 27.
Step 2: 17alpha-Hydroxypregnenolone <=> Dehydroepiandrosterone. 17alpha-Hydroxypregnenolone + [Reduced NADPH---hemoprotein reductase] + Oxygen <=> Dehydroepiandrosterone + Acetate + [Oxidized NADPH---hemoprotein reductase] + H2O (R08517, EC 1.14.14.32). Catalysed by steroid 17alpha-monooxygenase / 17alpha-hydroxyprogesterone deacetylase: 132507156.
Step 3: Dehydroepiandrosterone <=> Androstenedione. Dehydroepiandrosterone + NAD+ <=> Androstenedione + NADH + H+ (R01837, EC 1.1.1.145, 5.3.3.1). Catalysed by 3beta-hydroxy-Delta5-steroid dehydrogenase / steroid Delta-isomerase: 132515997.
Step 4: Androstenedione <=> Testosterone. Testosterone + NAD+ <=> Androstenedione + NADH + H+ (R01836, EC 1.1.1.239). Catalysed by 17beta-estradiol 17-dehydrogenase / 3alpha(17beta)-hydroxysteroid dehydrogenase (NAD+): HSD17B2 (132509182); 17beta-estradiol 17-dehydrogenase / all-trans-retinol dehydrogenase (NAD+) / 3alpha(17beta)-hydroxysteroid dehydrogenase (NAD+): 132528783; 17beta-estradiol 17-dehydrogenase / 3alpha(17beta)-hydroxysteroid dehydrogenase (NAD+) / 3-oxoacyl-[acyl-carrier protein] reductase alpha subunit: HSD17B8 (132528104). Alternatively: Testosterone + NADP+ <=> Androstenedione + NADPH + H+ (R01838, EC 1.1.1.64). Catalysed by testosterone 17beta-dehydrogenase (NADP+): HSD17B3.
Step 5: Testosterone <=> Dihydrotestosterone. Dihydrotestosterone + NADP+ <=> Testosterone + NADPH + H+ (R02497, EC 1.3.1.22). Catalysed by 3-oxo-5-alpha-steroid 4-dehydrogenase 1: SRD5A1; 3-oxo-5-alpha-steroid 4-dehydrogenase 2: SRD5A2 (132531677); 3-oxo-5-alpha-steroid 4-dehydrogenase 3 / polyprenol reductase: SRD5A3 (132519834), 132531554.

Reaction sequence 34:
Step 1: Progesterone <=> 17alpha-Hydroxyprogesterone. Progesterone + [Reduced NADPH---hemoprotein reductase] + Oxygen <=> 17alpha-Hydroxyprogesterone + [Oxidized NADPH---hemoprotein reductase] + H2O (R02211, EC 1.14.14.19). Catalysed by steroid 17alpha-monooxygenase / 17alpha-hydroxyprogesterone deacetylase: 132507156.
Step 2: 17alpha-Hydroxyprogesterone <=> 11-Deoxycortisol. 17alpha-Hydroxyprogesterone + [Reduced NADPH---hemoprotein reductase] + Oxygen <=> 11-Deoxycortisol + [Oxidized NADPH---hemoprotein reductase] + H2O (R03326, EC 1.14.14.16). Catalysed by steroid 21-monooxygenase: 132527464.
Step 3: 11-Deoxycortisol <=> Cortisol. 11-Deoxycortisol + 2 Reduced ferredoxin + Oxygen + 2 H+ <=> Cortisol + 2 Oxidized ferredoxin + H2O (R02843, EC 1.14.15.4). Catalysed by steroid 11beta-monooxygenase: 132507857.
Step 4: Cortisol <=> Cortisone. Cortisol + NAD+ <=> Cortisone + NADH + H+ (R02834, EC 1.1.1.-). Catalysed by corticosteroid 11-beta-dehydrogenase isozyme 2: HSD11B2 (132509129). Alternatively: Cortisol + NADP+ <=> Cortisone + NADPH + H+ (R02836, EC 1.1.1.146). Catalysed by corticosteroid 11-beta-dehydrogenase isozyme 1: HSD11B1 (132515762), HSD11B1L (132517719).

Reaction sequence 35:
Step 1: Ammonia <=> Carbamoyl phosphate. 2 ATP + Ammonia + CO2 + H2O <=> 2 ADP + Orthophosphate + Carbamoyl phosphate (R00149, EC 6.3.4.16). Catalysed by carbamoyl-phosphate synthase (ammonia): CPS1 (132521659).
Step 2: Carbamoyl phosphate + L-Ornithine <=> L-Citrulline. Carbamoyl phosphate + L-Ornithine <=> Orthophosphate + L-Citrulline (R01398, EC 2.1.3.3). Catalysed by ornithine carbamoyltransferase: OTC (132514038).
Step 3: L-Citrulline + L-Aspartate <=> N-(L-Arginino)succinate. ATP + L-Citrulline + L-Aspartate <=> AMP + Diphosphate + N-(L-Arginino)succinate (R01954, EC 6.3.4.5). Catalysed by argininosuccinate synthase: ASS1 (132523275).
Step 4: N-(L-Arginino)succinate <=> L-Arginine + Fumarate. N-(L-Arginino)succinate <=> Fumarate + L-Arginine (R01086, EC 4.3.2.1). Catalysed by argininosuccinate lyase: ASL (132505229).
Step 5: L-Arginine <=> L-Ornithine + Urea. L-Arginine + H2O <=> L-Ornithine + Urea (R00551, EC 3.5.3.1). Catalysed by arginase: ARG2 (132514998), ARG1 (132530934).

Reaction sequence 36:
Step 1: IMP <=> Xanthosine 5'-phosphate. IMP + NAD+ + H2O <=> Xanthosine 5'-phosphate + NADH + H+ (R01130, EC 1.1.1.205). Catalysed by IMP dehydrogenase: IMPDH1 (132524588), IMPDH2 (132527028).
Step 2: Xanthosine 5'-phosphate <=> GMP. ATP + Xanthosine 5'-phosphate + Ammonia <=> AMP + Diphosphate + GMP (R01230, EC 6.3.5.2). Catalysed by GMP synthase (glutamine-hydrolysing): GMPS (132520951), 132527898. Alternatively: ATP + Xanthosine 5'-phosphate + L-Glutamine + H2O <=> AMP + Diphosphate + GMP + L-Glutamate (R01231, EC 6.3.5.2). Catalysed by GMP synthase (glutamine-hydrolysing): GMPS, 132527898.
Step 3: GMP <=> GDP. ATP + GMP <=> ADP + GDP (R00332, EC 2.7.4.8). Catalysed by guanylate kinase: GUK1 (132517381).
Step 4: GDP <=> GTP. ATP + GDP <=> ADP + GTP (R00330, EC 2.7.4.6). Catalysed by nucleoside-diphosphate kinase: NME3, NME4, 132511501, NME1, NME6; adenylate/nucleoside-diphosphate kinase: AK9.

Reaction sequence 37:
Step 1: UMP <=> UDP. ATP + UMP <=> ADP + UDP (R00158, EC 2.7.4.14). Catalysed by UMP-CMP kinase: CMPK1 (132516206).
Step 2: UDP <=> UTP. ATP + UDP <=> ADP + UTP (R00156, EC 2.7.4.6). Catalysed by nucleoside-diphosphate kinase: NME3, NME4, 132511501, NME1, NME6; adenylate/nucleoside-diphosphate kinase: AK9.
Step 3: UTP <=> CTP. ATP + UTP + Ammonia <=> ADP + Orthophosphate + CTP (R00571, EC 6.3.4.2). Catalysed by CTP synthase: CTPS2 (132513324), CTPS1 (132514888). Alternatively: ATP + UTP + L-Glutamine + H2O <=> ADP + Orthophosphate + CTP + L-Glutamate (R00573, EC 6.3.4.2). Catalysed by CTP synthase: CTPS2, CTPS1.
Step 4: CTP <=> CDP. ATP + CDP <=> ADP + CTP (R00570, EC 2.7.4.6). Catalysed by nucleoside-diphosphate kinase: NME3, NME4, 132511501, NME1, NME6; adenylate/nucleoside-diphosphate kinase: AK9.

Reaction sequence 38:
Step 1: Tetrahydrofolate <=> 5,10-Methylenetetrahydrofolate. 5,10-Methylenetetrahydrofolate + Glycine + H2O <=> Tetrahydrofolate + L-Serine (R00945, EC 2.1.2.1). Catalysed by glycine hydroxymethyltransferase: SHMT1 (132511763), SHMT2 (132529389).
Step 2: 5,10-Methylenetetrahydrofolate <=> 5,10-Methenyltetrahydrofolate. 5,10-Methylenetetrahydrofolate + NADP+ <=> 5,10-Methenyltetrahydrofolate + NADPH (R01220, EC 1.5.1.5). Catalysed by methylenetetrahydrofolate dehydrogenase (NADP+) / methenyltetrahydrofolate cyclohydrolase / formyltetrahydrofolate synthetase: MTHFD1 (132515206). Alternatively: 5,10-Methylenetetrahydrofolate + NAD+ <=> 5,10-Methenyltetrahydrofolate + NADH (R01218, EC 1.5.1.15). Catalysed by methylenetetrahydrofolate dehydrogenase(NAD+) / 5,10-methenyltetrahydrofolate cyclohydrolase: MTHFD2L (132519793), MTHFD2 (132531612).
Step 3: 5,10-Methenyltetrahydrofolate <=> 10-Formyltetrahydrofolate. 5,10-Methenyltetrahydrofolate + H2O <=> 10-Formyltetrahydrofolate + H+ (R01655, EC 3.5.4.9). Catalysed by methylenetetrahydrofolate dehydrogenase (NADP+) / methenyltetrahydrofolate cyclohydrolase / formyltetrahydrofolate synthetase: MTHFD1; methylenetetrahydrofolate dehydrogenase(NAD+) / 5,10-methenyltetrahydrofolate cyclohydrolase: MTHFD2L, MTHFD2.
Step 4: 10-Formyltetrahydrofolate <=> Tetrahydrofolate. Tetrahydrofolate + Formate + ATP <=> ADP + Orthophosphate + 10-Formyltetrahydrofolate (R00943, EC 6.3.4.3). Catalysed by methylenetetrahydrofolate dehydrogenase (NADP+) / methenyltetrahydrofolate cyclohydrolase / formyltetrahydrofolate synthetase: MTHFD1; monofunctional C1-tetrahydrofolate synthase, mitochondrial: MTHFD1L (132530712).

Reaction sequence 39:
Step 1: L-Tyrosine <=> 3,4-Dihydroxy-L-phenylalanine. L-Tyrosine + Oxygen <=> 3,4-Dihydroxy-L-phenylalanine + H2O (R00731, EC 1.14.18.1). Catalysed by tyrosinase: TYR (132525333). Alternatively: Tetrahydrobiopterin + L-Tyrosine + Oxygen <=> 3,4-Dihydroxy-L-phenylalanine + Dihydrobiopterin + H2O (R01815, EC 1.14.16.2). Catalysed by tyrosine 3-monooxygenase: TH (132526580).
Step 2: 3,4-Dihydroxy-L-phenylalanine <=> Dopamine. 3,4-Dihydroxy-L-phenylalanine <=> Dopamine + CO2 (R02080, EC 4.1.1.28). Catalysed by aromatic-L-amino-acid/L-tryptophan decarboxylase: DDC (132524912).
Step 3: Dopamine <=> L-Noradrenaline. Dopamine + 2 Ascorbate + Oxygen <=> L-Noradrenaline + 2 Monodehydroascorbate + H2O (R02535, EC 1.14.17.1). Catalysed by dopamine beta-monooxygenase: DBH (132523196).
Step 4: L-Noradrenaline <=> L-Adrenaline. S-Adenosyl-L-methionine + L-Noradrenaline <=> S-Adenosyl-L-homocysteine + L-Adrenaline (R02533, EC 2.1.1.28). Catalysed by phenylethanolamine N-methyltransferase: PNMT (132511208).

Reaction sequence 40:
Step 1: Pantothenate <=> D-4'-Phosphopantothenate. ATP + Pantothenate <=> ADP + D-4'-Phosphopantothenate (R03018, EC 2.7.1.33). Catalysed by type II pantothenate kinase: PANK2 (132506467), PANK1 (132507252), PANK3 (132517278).
Step 2: D-4'-Phosphopantothenate <=> (R)-4'-Phosphopantothenoyl-L-cysteine. ATP + D-4'-Phosphopantothenate + L-Cysteine <=> AMP + Diphosphate + (R)-4'-Phosphopantothenoyl-L-cysteine (R04230, EC 6.3.2.51). Catalysed by phosphopantothenate---cysteine ligase (ATP): 132514880.
Step 3: (R)-4'-Phosphopantothenoyl-L-cysteine <=> Pantetheine 4'-phosphate. (R)-4'-Phosphopantothenoyl-L-cysteine <=> Pantetheine 4'-phosphate + CO2 (R03269, EC 4.1.1.36). Catalysed by phosphopantothenoylcysteine decarboxylase: PPCDC (132523323).
Step 4: Pantetheine 4'-phosphate <=> Dephospho-CoA. ATP + Pantetheine 4'-phosphate <=> Diphosphate + Dephospho-CoA (R03035, EC 2.7.7.3). Catalysed by phosphopantetheine adenylyltransferase / dephospho-CoA kinase: COASY (132512005).
Step 5: Dephospho-CoA <=> CoA. ATP + Dephospho-CoA <=> ADP + CoA (R00130, EC 2.7.1.24). Catalysed by phosphopantetheine adenylyltransferase / dephospho-CoA kinase: COASY.

Reaction sequence 41:
Step 1: Palmitoyl-CoA <=> 3-Dehydrosphinganine. Palmitoyl-CoA + L-Serine <=> 3-Dehydrosphinganine + CoA + CO2 (R01281, EC 2.3.1.50). Catalysed by serine palmitoyltransferase: SPTLC3 (132505195), SPTLC2 (132507588), SPTLC1 (132523827).
Step 2: 3-Dehydrosphinganine <=> Sphinganine. Sphinganine + NADP+ <=> 3-Dehydrosphinganine + NADPH + H+ (R02978, EC 1.1.1.102). Catalysed by 3-dehydrosphinganine reductase: KDSR (132532131).
Step 3: Sphinganine <=> Dihydroceramide. Acyl-CoA + Sphinganine <=> CoA + Dihydroceramide (R06517, EC 2.3.1.291, 2.3.1.297, 2.3.1.298, 2.3.1.299). Catalysed by sphingoid base N-stearoyltransferase: CERS1 (132517498); sphingoid base N-palmitoyltransferase: CERS6 (132522323), CERS5 (132529581); very-long-chain ceramide synthase: CERS2 (132514389), CERS4 (132517677); very-long-chain ceramide synthase / ultra-long-chain ceramide synthase: CERS3 (132523821).
Step 4: Dihydroceramide <=> N-Acylsphingosine. Dihydroceramide + 2 Ferrocytochrome b5 + Oxygen + 2 H+ <=> N-Acylsphingosine + 2 Ferricytochrome b5 + 2 H2O (R06519, EC 1.14.19.17). Catalysed by sphingolipid 4-desaturase/C4-monooxygenase: DEGS1 (132507831), DEGS2 (132529105).
Step 5: N-Acylsphingosine <=> Sphingosine. N-Acylsphingosine + H2O <=> Fatty acid + Sphingosine (R01494, EC 3.5.1.23). Catalysed by alkaline ceramidase: ACER1 (132518723), ACER2 (132523664); acid ceramidase: ASAH1 (132512693); neutral ceramidase: ASAH2 (132506999).

Reaction sequence 42:
Step 1: (Glc)3 (GlcNAc)2 (Man)9 (Asn)1 <=> (Glc)2 (GlcNAc)2 (Man)9 (Asn)1. H2O + G00009 <=> beta-D-Glucose + G00171 (R05979, EC 3.2.1.106). Catalysed by mannosyl-oligosaccharide glucosidase: MOGS (132531620).
Step 2: (Glc)2 (GlcNAc)2 (Man)9 (Asn)1 <=> (Glc)1 (GlcNAc)2 (Man)9 (Asn)1. H2O + G00171 <=> D-Glucose + G00010 (R05980, EC 3.2.1.207). Catalysed by mannosyl-oligosaccharide alpha-1,3-glucosidase: GANAB (132525728).
Step 3: (Glc)1 (GlcNAc)2 (Man)9 (Asn)1 <=> (GlcNAc)2 (Man)9 (Asn)1. H2O + G00010 <=> D-Glucose + G00011 (R05981, EC 3.2.1.207). Catalysed by mannosyl-oligosaccharide alpha-1,3-glucosidase: GANAB.
Step 4: (GlcNAc)2 (Man)9 (Asn)1 <=> (GlcNAc)2 (Man)8 (Asn)1. H2O + G00011 <=> D-Mannose + G10694 (R06722, EC 3.2.1.209). Catalysed by endoplasmic reticulum Man9GlcNAc2 1,2-alpha-mannosidase: MAN1B1 (132523194).
Step 5: (GlcNAc)2 (Man)8 (Asn)1 <=> (GlcNAc)2 (Man)5 (Asn)1. G10694 + 3 H2O <=> G00012 + 3 D-Mannose (R12479, EC 3.2.1.113). Catalysed by mannosyl-oligosaccharide alpha-1,2-mannosidase: MAN1A2 (132514467), MAN1C1 (132515093), MAN1A1 (132530703).

Reaction sequence 43 (genes listed for only part of it):
Step 1: Keratan sulfate <=> (Gal)2 (GlcNAc)2 (S)3. Reaction R07805. No gene is listed for this step.
Step 2: (Gal)2 (GlcNAc)2 (S)3 <=> (Gal)2 (GlcNAc)2 (S)2. G01945 + H2O <=> G01977 + Sulfate (R07806, EC 3.1.6.4). Catalysed by N-acetylgalactosamine-6-sulfatase: GALNS (132509243).
Step 3: (Gal)2 (GlcNAc)2 (S)2 <=> (Gal)1 (GlcNAc)2 (S)2. G01977 + H2O <=> G13073 + D-Galactose (R07807, EC 3.2.1.23). Catalysed by beta-galactosidase: GLB1 (132527180).
Step 4: (Gal)1 (GlcNAc)2 (S)2 <=> (Gal)1 (GlcNAc)2 (S)1. G13073 + H2O <=> G13074 + Sulfate (R07808, EC 3.1.6.14). Catalysed by N-acetylglucosamine-6-sulfatase: GNS.
Step 5: (Gal)1 (GlcNAc)2 (S)1 <=> (Gal)1 (GlcNAc)1 (S)1. G13074 + H2O <=> G01391 + N-Acetyl-D-glucosamine (R07809, EC 3.2.1.52). Catalysed by hexosaminidase: HEXB (132516893), HEXA (132522873).
Alternative to steps 4-5: (Gal)1 (GlcNAc)2 (S)2 <=> (Gal)1 (GlcNAc)1 (S)1. G13073 + H2O <=> G01391 + N-Acetyl-D-glucosamine 6-sulfate (R07810, EC 3.2.1.52). Catalysed by hexosaminidase: HEXB, HEXA.

Reaction sequence 44:
Step 1: GTP <=> (8S)-3',8-Cyclo-7,8-dihydroguanosine 5'-triphosphate. GTP + S-Adenosyl-L-methionine + Reduced acceptor <=> (8S)-3',8-Cyclo-7,8-dihydroguanosine 5'-triphosphate + 5'-Deoxyadenosine + L-Methionine + Acceptor (R09394, EC 4.1.99.22). Catalysed by GTP 3',8-cyclase / cyclic pyranopterin monophosphate synthase: MOCS1 (132527315).
Step 2: (8S)-3',8-Cyclo-7,8-dihydroguanosine 5'-triphosphate <=> Precursor Z. (8S)-3',8-Cyclo-7,8-dihydroguanosine 5'-triphosphate + H2O <=> Precursor Z + Diphosphate (R11372, EC 4.6.1.17). Catalysed by GTP 3',8-cyclase / cyclic pyranopterin monophosphate synthase: MOCS1.
Step 3: Precursor Z <=> Molybdopterin. Precursor Z + 2 Thiocarboxy-[sulfur-carrier protein] <=> Molybdopterin + 2 Sulfur-carrier protein (R09395, EC 2.8.1.12). Catalysed by molybdopterin synthase catalytic subunit: MOCS2 (132516810).
Step 4: Molybdopterin <=> Adenylated molybdopterin. ATP + Molybdopterin <=> Diphosphate + Adenylated molybdopterin (R09726, EC 2.7.7.75). Catalysed by gephyrin: GPHN (132515072).
Step 5: Adenylated molybdopterin <=> Molybdoenzyme molybdenum cofactor. Adenylated molybdopterin + Molybdate <=> Molybdoenzyme molybdenum cofactor + AMP + H2O (R09735, EC 2.10.1.1). Catalysed by gephyrin: GPHN.

Reaction sequence 45 (genes listed for only part of it):
Step 1: UDP <=> dUDP. Reaction R02018 (RRM1, RRM2B, 132521922, RRM2), as in step 7 of reaction sequence 17.
Step 2: dUDP <=> dUTP. Reaction R02331 (NME3, NME4, 132511501, NME1, NME6, AK9), as in step 8 of reaction sequence 17.
Step 3: dUTP <=> dUMP. Reaction R02100. No gene is listed for this step.
Step 4: dUMP <=> dTMP. dUMP + 5,10-Methylenetetrahydrofolate <=> Dihydrofolate + dTMP (R02101, EC 2.1.1.45). Catalysed by thymidylate synthase: TYMS (132532269).
Step 5: dTMP <=> dTDP. ATP + dTMP <=> ADP + dTDP (R02094, EC 2.7.4.9). Catalysed by dTMP kinase: DTYMK (132521945).
Step 6: dTDP <=> dTTP. ATP + dTDP <=> ADP + dTTP (R02093, EC 2.7.4.6). Catalysed by nucleoside-diphosphate kinase: NME3, NME4, 132511501, NME1, NME6; adenylate/nucleoside-diphosphate kinase: AK9.

Reaction sequence 46:
Step 1: GMP <=> Guanosine. GMP + H2O <=> Guanosine + Orthophosphate (R01227, EC 3.1.3.5). Catalysed by 5'-nucleotidase: NT5C2, NT5M, NT5C, NT5C1A, NT5C1B, NT5DC4; 5'-nucleotidase: NT5E.
Step 2: Guanosine <=> Guanine. Guanosine + Orthophosphate <=> Guanine + alpha-D-Ribose 1-phosphate (R02147, EC 2.4.2.1). Catalysed by purine-nucleoside phosphorylase: PNP; purine-nucleoside/S-methyl-5'-thioadenosine phosphorylase / adenosine deaminase: LACC1.
Step 3: Guanine <=> Xanthine. Guanine + H2O <=> Xanthine + Ammonia (R01676, EC 3.5.4.3). Catalysed by guanine deaminase: GDA (132523592).
Step 4: Xanthine <=> Urate. Reaction R02103 (XDH), as in step 7 of reaction sequence 16. Alternatively: Reaction R02107 (XDH), as in step 7 of reaction sequence 16.

Reaction sequence 47:
Step 1: L-Tyrosine <=> 3-Iodo-L-tyrosine. Hydroiodic acid + 3-Iodo-L-tyrosine <=> Iodine + L-Tyrosine (R03539, EC 1.11.1.8). Catalysed by thyroid peroxidase: TPO (132531324).
Step 2: 3-Iodo-L-tyrosine <=> 3,5-Diiodo-L-tyrosine. Hydroiodic acid + 3,5-Diiodo-L-tyrosine <=> 3-Iodo-L-tyrosine + Iodine (R03973, EC 1.11.1.8). Catalysed by thyroid peroxidase: TPO.
Step 3: 3,5-Diiodo-L-tyrosine <=> Triiodothyronine. 3-Iodo-L-tyrosine + 3,5-Diiodo-L-tyrosine + Hydrogen peroxide <=> Triiodothyronine + Dehydroalanine + 2 H2O (R03953, EC 1.11.1.8). Catalysed by thyroid peroxidase: TPO.
Step 4: From the product of step 2: 3,5-Diiodo-L-tyrosine <=> Thyroxine. 2 3,5-Diiodo-L-tyrosine + Hydrogen peroxide <=> Thyroxine + Dehydroalanine + 2 H2O (R03208, EC 1.11.1.8). Catalysed by thyroid peroxidase: TPO.

Reaction sequence 48:
Step 1: L-Methionine <=> S-Adenosyl-L-methionine. Reaction R00177 (132507446, MAT2B, MAT2A), as in step 1 of reaction sequence 12.
Step 2: S-Adenosyl-L-methionine <=> S-Adenosyl-L-homocysteine. S-Adenosyl-L-methionine + DNA cytosine <=> S-Adenosyl-L-homocysteine + 5-Methylcytosine in DNA (R04858, EC 2.1.1.37). Catalysed by DNA (cytosine-5)-methyltransferase 1: DNMT1 (132517643); DNA (cytosine-5)-methyltransferase 3: DNMT3A (132531937).
Step 3: S-Adenosyl-L-homocysteine <=> L-Homocysteine. S-Adenosyl-L-homocysteine + H2O <=> Adenosine + L-Homocysteine (R00192, EC 3.13.2.1). Catalysed by adenosylhomocysteinase: AHCY (132505392), 132513249, AHCYL1 (132514547), AHCYL2 (132524574).
Step 4: L-Serine + L-Homocysteine <=> L-Cystathionine. L-Serine + L-Homocysteine <=> L-Cystathionine + H2O (R01290, EC 4.2.1.22). Catalysed by cystathionine beta-synthase: CBS (132521362).

Reaction sequence 49:
Step 1: IMP <=> N6-(1,2-Dicarboxyethyl)-AMP. GTP + IMP + L-Aspartate <=> GDP + Orthophosphate + N6-(1,2-Dicarboxyethyl)-AMP (R01135, EC 6.3.4.4). Catalysed by adenylosuccinate synthase: ADSS2 (132508380), ADSS1 (132520706).
Step 2: N6-(1,2-Dicarboxyethyl)-AMP <=> AMP. N6-(1,2-Dicarboxyethyl)-AMP <=> Fumarate + AMP (R01083, EC 4.3.2.2). Catalysed by adenylosuccinate lyase: ADSL.
Step 3: AMP => ADP. ATP + AMP <=> 2 ADP (R00127, EC 2.7.4.3). Catalysed by adenylate kinase: AK4 (132514718), AK2 (132514979), AK5 (132516114), AK8 (132523254), AK1 (132523335), AK7 (132529155), 132531579; adenylate kinase: AK6 (132516872); adenylate/nucleoside-diphosphate kinase: AK9. Alternatively: Nucleoside triphosphate + AMP <=> NDP + ADP (R00333, EC 2.7.4.10). Catalysed by nucleoside-triphosphate--adenylate kinase: AK3 (132523623).
Step 4: ADP <=> ATP. ATP + NDP <=> ADP + Nucleoside triphosphate (R00331, EC 2.7.4.6). Catalysed by nucleoside-diphosphate kinase: NME3, NME4, 132511501, NME1, NME6; adenylate/nucleoside-diphosphate kinase: AK9.

Reaction sequence 50:
Step 1: 1-Phosphatidyl-D-myo-inositol <=> 1-Phosphatidyl-1D-myo-inositol 4-phosphate. ATP + 1-Phosphatidyl-D-myo-inositol <=> ADP + 1-Phosphatidyl-1D-myo-inositol 4-phosphate (R03361, EC 2.7.1.67). Catalysed by phosphatidylinositol 4-kinase A: PI4KA (132503927); phosphatidylinositol 4-kinase type 2: PI4K2A (132507548), PI4K2B (132519919); phosphatidylinositol 4-kinase B: PI4KB (132514084).
Step 2: 1-Phosphatidyl-1D-myo-inositol 4-phosphate <=> 1-Phosphatidyl-D-myo-inositol 4,5-bisphosphate. ATP + 1-Phosphatidyl-1D-myo-inositol 4-phosphate <=> ADP + 1-Phosphatidyl-D-myo-inositol 4,5-bisphosphate (R03469, EC 2.7.1.68). Catalysed by 1-phosphatidylinositol-4-phosphate 5-kinase: PIP5K1A (132514235), PIP5K1C (132517789), PIP5K1B (132523605); phosphatidylinositol-4-phosphate 5-kinase-like protein 1: PIP5KL1 (132522742).
Step 3: 1-Phosphatidyl-D-myo-inositol 4,5-bisphosphate <=> D-myo-Inositol 1,4,5-trisphosphate. 1-Phosphatidyl-D-myo-inositol 4,5-bisphosphate + H2O <=> D-myo-Inositol 1,4,5-trisphosphate + 1,2-Diacyl-sn-glycerol (R03435, EC 3.1.4.11). Catalysed by phosphatidylinositol phospholipase C, gamma-1: PLCG1 (132506479); phosphatidylinositol phospholipase C, delta: PLCD3 (132510768), PLCD4 (132522096), PLCD1 (132527156); phosphatidylinositol phospholipase C, beta: PLCB4 (132504838), PLCB1 (132505000), PLCB2 (132519210), PLCB3 (132525685); phosphatidylinositol phospholipase C, gamma-2: PLCG2 (132509732); phosphatidylinositol phospholipase C, epsilon: PLCE1 (132507435); phosphatidylinositol phospholipase C, zeta: PLCZ1 (132529097); phosphatidylinositol phospholipase C, eta: PLCH2 (132515311), PLCH1 (132520950).
Step 4: D-myo-Inositol 1,4,5-trisphosphate <=> 1D-myo-Inositol 1,3,4,5-tetrakisphosphate. ATP + D-myo-Inositol 1,4,5-trisphosphate <=> ADP + 1D-myo-Inositol 1,3,4,5-tetrakisphosphate (R03433, EC 2.7.1.127). Catalysed by 1D-myo-inositol-triphosphate 3-kinase: ITPKB (132508158), ITPKC (132510083), ITPKA (132531204).

Reaction sequence 51:
Step 1: 1D-myo-Inositol 1,3,4,5-tetrakisphosphate <=> 1D-myo-Inositol 1,3,4-trisphosphate. 1D-myo-Inositol 1,3,4,5-tetrakisphosphate + H2O <=> 1D-myo-Inositol 1,3,4-trisphosphate + Orthophosphate (R03430, EC 3.1.3.56). Catalysed by inositol polyphosphate 5-phosphatase INPP5A: INPP5A (132506693); inositol polyphosphate 5-phosphatase INPP5J/K: INPP5J (132504201), INPP5K (132511466).
Step 2: 1D-myo-Inositol 1,3,4-trisphosphate <=> D-myo-Inositol 3,4-bisphosphate. 1D-myo-Inositol 1,3,4-trisphosphate + H2O <=> D-myo-Inositol 3,4-bisphosphate + Orthophosphate (R03427, EC 3.1.3.57). Catalysed by inositol polyphosphate 1-phosphatase: INPP1 (132522221).
Step 3: D-myo-Inositol 3,4-bisphosphate <=> 1D-myo-Inositol 3-phosphate. D-myo-Inositol 3,4-bisphosphate + H2O <=> 1D-myo-Inositol 3-phosphate + Orthophosphate (R04372, EC 3.1.3.66). Catalysed by inositol polyphosphate-4-phosphatase: INPP4B (132519685), INPP4A (132531235).
Step 4: 1D-myo-Inositol 3-phosphate <=> myo-Inositol. 1D-myo-Inositol 3-phosphate + H2O <=> myo-Inositol + Orthophosphate (R01187, EC 3.1.3.25). Catalysed by myo-inositol-1(or 4)-monophosphatase: 132507942, IMPA1 (132508131), IMPA2 (132532299).

Reaction sequence 52:
Step 1: [Protein]-L-serine <=> (Xyl)1 (Ser)1. UDP-D-xylose + [Protein]-L-serine <=> UDP + G00154 (R05925, EC 2.4.2.26). Catalysed by protein xylosyltransferase: XYLT1 (132504847), XYLT2 (132510911).
Step 2: (Xyl)1 (Ser)1 <=> (Gal)1 (Xyl)1 (Ser)1. UDP-D-galactose + G00154 <=> UDP + G00155 (R05926, EC 2.4.1.133). Catalysed by xylosylprotein 4-beta-galactosyltransferase: B4GALT7 (132517340).
Step 3: (Gal)1 (Xyl)1 (Ser)1 <=> (Gal)2 (Xyl)1 (Ser)1. UDP-D-galactose + G00155 <=> UDP + G00156 (R05927, EC 2.4.1.134). Catalysed by galactosylxylosylprotein 3-beta-galactosyltransferase: B3GALT6 (132516405).
Step 4: (Gal)2 (Xyl)1 (Ser)1 <=> (Gal)2 (GlcA)1 (Xyl)1 (Ser)1. UDP-D-glucuronate + G00156 <=> UDP + G00157 (R05928, EC 2.4.1.135). Catalysed by galactosylgalactosylxylosylprotein 3-beta-glucuronosyltransferase 3: B3GAT3 (132525729).

Reaction sequence 53:
Step 1: L-Tryptophan <=> 5-Hydroxy-L-tryptophan. Tetrahydrobiopterin + L-Tryptophan + Oxygen <=> 5-Hydroxy-L-tryptophan + Dihydrobiopterin + H2O (R01814, EC 1.14.16.4). Catalysed by tryptophan 5-monooxygenase: TPH1 (132525230), TPH2 (132528631).
Step 2: 5-Hydroxy-L-tryptophan <=> Serotonin. 5-Hydroxy-L-tryptophan <=> Serotonin + CO2 (R02701, EC 4.1.1.28). Catalysed by aromatic-L-amino-acid/L-tryptophan decarboxylase: DDC.
Step 3: Serotonin <=> N-Acetylserotonin. Acetyl-CoA + Serotonin <=> CoA + N-Acetylserotonin (R02911, EC 2.3.1.87). Catalysed by arylalkylamine N-acetyltransferase: AANAT (132511943).
Step 4: N-Acetylserotonin <=> Melatonin. S-Adenosyl-L-methionine + N-Acetylserotonin <=> S-Adenosyl-L-homocysteine + Melatonin (R03130, EC 2.1.1.4). Catalysed by acetylserotonin O-methyltransferase: ASMT (132513281).

Reaction sequence 54 (genes listed for only part of it):
Step 1: L-Histidine <=> Urocanate. L-Histidine <=> Urocanate + Ammonia (R01168, EC 4.3.1.3). Catalysed by histidine ammonia-lyase: HAL (132528876).
Step 2: Urocanate <=> 4-Imidazolone-5-propanoate. 4-Imidazolone-5-propanoate <=> Urocanate + H2O (R02914, EC 4.2.1.49). Catalysed by urocanate hydratase: UROC1 (132526712).
Step 3: 4-Imidazolone-5-propanoate <=> N-Formimino-L-glutamate. 4-Imidazolone-5-propanoate + H2O <=> N-Formimino-L-glutamate (R02288, EC 3.5.2.7). Catalysed by imidazolonepropionase: AMDHD1 (132529028).
Step 4: N-Formimino-L-glutamate <=> N-Formyl-L-glutamate. Reaction R02286. No gene is listed for this step.
Step 5: N-Formyl-L-glutamate <=> L-Glutamate. Reaction R00525. No gene is listed for this step.
Alternative to steps 4-5: N-Formimino-L-glutamate <=> L-Glutamate. 5-Formiminotetrahydrofolate + L-Glutamate <=> Tetrahydrofolate + N-Formimino-L-glutamate (R02287, EC 2.1.2.5). Catalysed by glutamate formiminotransferase / formiminotetrahydrofolate cyclodeaminase: FTCD (132520751).

Reaction sequence 55:
Step 1: Glycine + Lipoylprotein <=> [Protein]-S8-aminomethyldihydrolipoyllysine + CO2 (R03425, EC 1.4.4.2). Catalysed by glycine cleavage system P protein (glycine dehydrogenase): GLDC (132523635).
Step 2: [Protein]-S8-aminomethyldihydrolipoyllysine + Tetrahydrofolate <=> Dihydrolipoylprotein + 5,10-Methylenetetrahydrofolate + Ammonia (R04125, EC 2.1.2.10). Catalysed by glycine cleavage system T protein (aminomethyltransferase): AMT (132527013).
Step 3: Dihydrolipoylprotein <=> Lipoylprotein. Dihydrolipoylprotein + NAD+ <=> Lipoylprotein + NADH + H+ (R03815, EC 1.8.1.4). Catalysed by dihydrolipoyl dehydrogenase: 132514715, DLD.
Step 4: From the substrate of step 2: Glycine + Tetrahydrofolate <=> Ammonia + 5,10-Methylenetetrahydrofolate. Glycine + Tetrahydrofolate + NAD+ <=> 5,10-Methylenetetrahydrofolate + Ammonia + CO2 + NADH + H+ (R01221, EC 1.4.1.27). Catalysed by glycine cleavage system P protein (glycine dehydrogenase): GLDC; dihydrolipoyl dehydrogenase: 132514715, DLD; glycine cleavage system T protein (aminomethyltransferase): AMT.

Reaction sequence 56:
Step 1: D-Galactose <=> alpha-D-Galactose (R10619, EC 5.1.3.3). Catalysed by aldose 1-epimerase: GALM (132531966).
Step 2: alpha-D-Galactose <=> alpha-D-Galactose 1-phosphate. ATP + alpha-D-Galactose <=> ADP + alpha-D-Galactose 1-phosphate (R01092, EC 2.7.1.6). Catalysed by galactokinase: GALK1 (132510785).
Step 3: alpha-D-Galactose 1-phosphate + UDP-glucose <=> UDP-alpha-D-galactose + D-Glucose 1-phosphate. UDP-glucose + alpha-D-Galactose 1-phosphate <=> D-Glucose 1-phosphate + UDP-alpha-D-galactose (R00955, EC 2.7.7.12). Catalysed by UDPglucose--hexose-1-phosphate uridylyltransferase: GALT (132522966).
Step 4: UDP-alpha-D-galactose <=> UDP-glucose. UDP-glucose <=> UDP-alpha-D-galactose (R00291, EC 5.1.3.2). Catalysed by UDP-glucose 4-epimerase: GALE (132515120).

Reaction sequence 57:
Step 1: N-Acylsphingosine <=> Galactosylceramide. UDP-alpha-D-galactose + N-Acylsphingosine <=> UDP + Galactosylceramide (R01500, EC 2.4.1.47). Catalysed by ceramide galactosyltransferase: UGT8 (132519996).
Step 2: Galactosylceramide <=> Sulfatide. 3'-Phosphoadenylyl sulfate + Galactosylceramide <=> Adenosine 3',5'-bisphosphate + Sulfatide (R04017, EC 2.8.2.11). Catalysed by galactosylceramide sulfotransferase: GAL3ST1 (132532308).
Step 3: New starting compound: 1-Alkyl-2-acylglycerol <=> Galactosyl-1-alkyl-2-acylglycerol. 1-Alkyl-2-acylglycerol + UDP-alpha-D-galactose <=> Galactosyl-1-alkyl-2-acylglycerol + UDP (R10804, EC 2.4.1.47). Catalysed by ceramide galactosyltransferase: UGT8.
Step 4: Galactosyl-1-alkyl-2-acylglycerol <=> Seminolipid. 3'-Phosphoadenylyl sulfate + Galactosyl-1-alkyl-2-acylglycerol <=> Adenosine 3',5'-bisphosphate + Seminolipid (R10805, EC 2.8.2.11). Catalysed by galactosylceramide sulfotransferase: GAL3ST1.

Reaction sequence 58 (genes listed for only part of it):
Step 1: Dermatan sulfate <=> (GalNAc)2 (GlcA)1 (LIdoA)1 (S)3. Reaction R07820. No gene is listed for this step.
Step 2: (GalNAc)2 (GlcA)1 (LIdoA)1 (S)3 <=> (GalNAc)2 (GlcA)1 (LIdoA)1 (S)2. G13041 + H2O <=> G13042 + Sulfate (R07821, EC 3.1.6.13). Catalysed by iduronate 2-sulfatase: IDS.

This pathway is Metabolic pathways - Lagenorhynchus albirostris (white-beaked dolphin).
KEGG pathway lalb01100
